D-Alanine metabolism in Mesorhizobium sp. LSHC432A00
Subsystem of 1287303.0 (lanl/friendlyNets), a genome-scale metabolic model of Mesorhizobium sp. LSHC432A00. It holds 3 reactions and 4 genes.
The model file names no subsystems; reactions are grouped by the subsystem or pathway that their identifiers have in BiGG, VMH, KEGG or MetaCyc, so a group may be only a fragment of its pathway.

1. alanine racemase, EC 5.1.1.1
   L-Alanine ⇌ D-Alanine  (cytosol)
   Genes: ESX34398.1 or ESX37692.1

2. D-Alanine:2-oxoglutarate aminotransferase, EC 2.6.1.21
   D-Alanine + 2-Oxoglutarate ⇌ D-Glutamate + Pyruvate  (cytosol)
   Genes: ESX33209.1

3. D-AlanineD-Alanine ligase (ADP-forming), EC 6.3.2.4
   ATP + 2 D-Alanine → ADP + Phosphate + H+ + Ala-Ala  (cytosol)
   Genes: ESX38571.1